KBase model GCF_000008525.1: Thiamine metabolism
Organism: Helicobacter pylori 26695
7 reactions and 5 genes.
The model file names no subsystems; reactions are grouped by the subsystem or pathway that their identifiers have in BiGG, VMH, KEGG or MetaCyc, so a group may be only a fragment of its pathway.

1. ATP:4-amino-5-hydroxymethyl-2-methylpyrimidine 5-phosphotransferase, EC 2.7.1.49
   ATP + Toxopyrimidine ⇌ ADP + H+ + 4-Amino-5-phosphomethyl-2-methylpyrimidine  (cytosol)
   Genes: HP0844

2. ATP:4-amino-2-methyl-5-phosphomethylpyrimidine phosphotransferase, EC 2.7.4.7
   ATP + H+ + 4-Amino-5-phosphomethyl-2-methylpyrimidine ⇌ ADP + 4-Amino-2-methyl-5-diphosphomethylpyrimidine  (cytosol)
   Genes: HP0844

3. 2-methyl-4-amino-5-hydroxymethylpyrimidine-diphosphate:4-methyl-5-(2-phosphoethyl)-thiazole 2-methyl-4-aminopyridine-5-methenyltransferase, EC 2.5.1.3
   4-Methyl-5--2-phosphoethyl-thiazole + 4-Amino-2-methyl-5-diphosphomethylpyrimidine ⇌ PPi + Thiamine phosphate  (cytosol)
   Genes: HP0843

4. ATP:thiamin-phosphate phosphotransferase, EC 2.7.4.16
   ATP + H+ + Thiamine phosphate → ADP + TPP  (cytosol)

5. ATP:thiamine diphosphotransferase, EC 2.7.6.2
   ATP + Thiamin ⇌ AMP + TPP + H+  (cytosol)
   Genes: HP1291

6. 1-Deoxy-D-xylulose-5-phosphate pyruvate-lyase (carboxylating), EC 2.2.1.7
   Pyruvate + H+ + Glyceraldehyde3-phosphate → CO2 + 1-deoxy-D-xylulose5-phosphate  (cytosol)
   Genes: HP0354

7. ATP:4-methyl-5-(2-hydroxyethyl)-thiazole 2-phosphotransferase, EC 2.7.1.50
   ATP + 4-Methyl-5--2-hydroxyethyl-thiazole ⇌ ADP + H+ + 4-Methyl-5--2-phosphoethyl-thiazole  (cytosol)
   Genes: HP0845